One subsystem of AGORA2 Streptococcus mitis SK569, a genome-scale metabolic model of Streptococcus mitis SK569, version 2.01: 10 reactions and 14 genes.

1. Lysine biosynthesis AAA pathway 2/AcetylCoA to Lysine
   N2-Acetyl-L-aminoadipyl-delta-phosphate + NADPH → N2-Acetyl-L-aminoadipate semialdehyde + NADP+ + phosphate  (cytosol)
   Genes: HMPREF9959_RS09580 or WP_000542498.1

2. N2-(D-1-carboxylethyl)-L-lysine:NADP+ oxidoreductase (L-lysine-forming)
   H2O + Lysopine + NADP+ ⇌ H+ + L-lysine + NADPH + Pyruvate  (cytosol)
   Genes: WP_000689676.1 or HMPREF9959_RS04735

3. lysine decarboxylase, EC 4.1.1.18
   H+ + L-lysine → 1,5-Diaminopentane + CO2  (cytosol)
   Genes: HMPREF9959_RS10110 or WP_000661016.1

4. 4-hydroxy-tetrahydrodipicolinate synthase
   L-Aspartate 4-semialdehyde + Pyruvate ⇌ 4-hydroxy-tetrahydrodipicolinate + H2O + H+  (cytosol)
   Genes: 1035187.4.1310.peg

5. 4-hydroxy-tetrahydrodipicolinate reductase
   4-hydroxy-tetrahydrodipicolinate + H+ + NADH ⇌ H2O + NAD+ + 2,3,4,5-Tetrahydrodipicolinate  (cytosol)
   Genes: 1035187.4.152.peg

6. L,L-diaminopimelate aminotransferase (irreversible)
   L-glutamate + H2O + H+ + 2,3,4,5-Tetrahydrodipicolinate → LL-2,6-Diaminoheptanedioate + 2-Oxoglutarate  (cytosol)
   Genes: 1035187.4.1752.peg

7. Acetyl-L,L-diaminopimelate aminotransferase, EC 2.6.1.-
   2-Oxoglutarate + N6-Acetyl-LL-2,6-diaminoheptanedioate ⇌ N Acetyl L 2 amino 6 oxopimelate + L-glutamate  (cytosol)
   Genes: 1035187.4.1751.peg

8. N6-(L-1,3-Dicarboxypropyl)-L-lysine:NAD+ oxidoreductase
   H2O + NAD+ + L-saccharopinate(1-) ⇌ L-allysine + L-glutamate + H+ + NADH  (cytosol)
   Genes: WP_000088789.1

9. N-acetyl-L,L-diaminopimelate deacetylase irreversible
   H2O + N6-Acetyl-LL-2,6-diaminoheptanedioate → LL-2,6-Diaminoheptanedioate + Acetate  (cytosol)
   Genes: HMPREF9959_RS11830

10. diaminopimelate decarboxylase, EC 4.1.1.20
   meso-2,6-Diaminoheptanedioate + H+ → CO2 + L-lysine  (cytosol)
   Genes: WP_000856506.1 or HMPREF9959_RS11205

Genes: 1035187.4.1752.peg, 1035187.4.152.peg, 1035187.4.1310.peg, HMPREF9959_RS09580, WP_000542498.1, 1035187.4.1751.peg, WP_000689676.1, HMPREF9959_RS04735, HMPREF9959_RS11830, WP_000856506.1, HMPREF9959_RS11205, HMPREF9959_RS10110, WP_000661016.1, WP_000088789.1

Subsystem: Lysine metabolism